Methane metabolism - Virgibacillus sp. MSP4-1
KEGG pathway vim00680
Organism: Virgibacillus sp. MSP4-1 (Prokaryotes > Bacteria > Bacilli > Virgibacillus)
Genes are placed on KEGG's reference pathway by orthology. The organism may not use every step.
Class: Metabolism > Energy metabolism

Formaldehyde assimilation, ribulose monophosphate pathway (module M00345, partly present)
1) D-Ribulose 5-phosphate + Formaldehyde => D-arabino-Hex-3-ulose 6-phosphate. Reaction R05338. No gene is listed for this step.
2) D-arabino-Hex-3-ulose 6-phosphate => D-Fructose 6-phosphate. Reaction R05339. No gene is listed for this step.
3) D-Fructose 6-phosphate => D-Fructose 1,6-bisphosphate. ATP + D-Fructose 6-phosphate <=> ADP + D-Fructose 1,6-bisphosphate (R00756, EC 2.7.1.11). Catalysed by 6-phosphofructokinase 1: pfkA (GWK91_08565).
4) D-Fructose 1,6-bisphosphate <=> D-Glyceraldehyde 3-phosphate. D-Fructose 1,6-bisphosphate <=> Glycerone phosphate + D-Glyceraldehyde 3-phosphate (R01068, EC 4.1.2.13). Catalysed by fructose-bisphosphate aldolase, class I: GWK91_16450; fructose-bisphosphate aldolase, class II: fba (GWK91_10905).

Further reactions
  Glycine => L-Serine. 5,10-Methylenetetrahydrofolate + Glycine + H2O <=> Tetrahydrofolate + L-Serine (R00945, EC 2.1.2.1). Catalysed by glycine hydroxymethyltransferase: GWK91_11645.
  2-Phospho-D-glycerate <=> Phosphoenolpyruvate. 2-Phospho-D-glycerate <=> Phosphoenolpyruvate + H2O (R00658, EC 4.2.1.11). Catalysed by enolase 1/2/3: GWK91_09820.
  Oxaloacetate => (S)-Malate. (S)-Malate + NAD+ <=> Oxaloacetate + NADH + H+ (R00342, EC 1.1.1.37). Catalysed by malate dehydrogenase: mdh (GWK91_08530).
  Acetate <=> Acetyl phosphate. ATP + Acetate <=> ADP + Acetyl phosphate (R00315, EC 2.7.2.1). Catalysed by acetate kinase: GWK91_08680.
  Acetyl phosphate <=> Acetyl-CoA. Acetyl-CoA + Orthophosphate <=> CoA + Acetyl phosphate (R00230, EC 2.3.1.8). Catalysed by phosphate acetyltransferase: pta (GWK91_11850).
  Acetate <=> Acetyl-CoA. ATP + Acetate + CoA <=> AMP + Diphosphate + Acetyl-CoA (R00235, EC 6.2.1.1). Catalysed by acetyl-CoA synthetase: GWK91_05145, acsA (GWK91_13260), GWK91_15850.
  (2R)-O-Phospho-3-sulfolactate => (2R)-3-Sulfolactate. (2R)-O-Phospho-3-sulfolactate + H2O <=> (2R)-3-Sulfolactate + Orthophosphate (R05789, EC 3.1.3.71). Catalysed by 2-phosphosulfolactate phosphatase: GWK91_05450.
  (2R)-3-Sulfolactate => 3-Sulfopyruvate. (2R)-3-Sulfolactate + NAD+ <=> 3-Sulfopyruvate + NADH + H+ (R07136, EC 1.1.1.37). Catalysed by malate dehydrogenase: mdh.
  D-Fructose 1,6-bisphosphate => D-Fructose 6-phosphate. D-Fructose 1,6-bisphosphate + H2O <=> D-Fructose 6-phosphate + Orthophosphate (R00762, EC 3.1.3.11). Catalysed by fructose-1,6-bisphosphatase II: glpX (GWK91_11715).
  3-Phospho-D-glycerate => 3-Phosphonooxypyruvate. 3-Phospho-D-glycerate + NAD+ <=> 3-Phosphonooxypyruvate + NADH + H+ (R01513, EC 1.1.1.95). Catalysed by D-3-phosphoglycerate dehydrogenase / 2-oxoglutarate reductase: GWK91_00465.
  L-Serine => 5,10-Methylenetetrahydromethanopterin. L-Serine + 5,6,7,8-Tetrahydromethanopterin <=> 5,10-Methylenetetrahydromethanopterin + Glycine + H2O (R09099, EC 2.1.2.1). Catalysed by glycine hydroxymethyltransferase: GWK91_11645.
  2-Phospho-D-glycerate <=> 3-Phospho-D-glycerate (R01518, EC 5.4.2.11, 5.4.2.12). Catalysed by 2,3-bisphosphoglycerate-independent phosphoglycerate mutase: GWK91_09825; 2,3-bisphosphoglycerate-dependent phosphoglycerate mutase: GWK91_02315, GWK91_02850.
  Formate => CO2. Formate + NAD+ <=> H+ + CO2 + NADH (R00519, EC 1.17.1.9). Catalysed by formate dehydrogenase major subunit: GWK91_05160.
  Formaldehyde => Formate. Formaldehyde + NAD+ + H2O <=> Formate + NADH + H+ (R00604, EC 1.2.1.46). Catalysed by glutathione-independent formaldehyde dehydrogenase: fdhA (GWK91_15115).
  S-(Hydroxymethyl)glutathione => S-Formylglutathione. S-(Hydroxymethyl)glutathione + NAD+ <=> S-Formylglutathione + NADH + H+ (R06983, EC 1.1.1.284). Catalysed by S-(hydroxymethyl)glutathione dehydrogenase / alcohol dehydrogenase: GWK91_15765.
